Lipopolysaccharide Biosynthesis / Recycling in Parasphaerochaeta coccoides DSM 17374
Subsystem of KBase model GCF_000208385.1, a genome-scale metabolic model of Parasphaerochaeta coccoides DSM 17374. It holds 10 reactions.
The model file names no subsystems; reactions are grouped by the subsystem or pathway that their identifiers have in BiGG, VMH, KEGG or MetaCyc, so a group may be only a fragment of its pathway.

reaction | equation | compartment | EC | gene rule | PMID
rxn08708_c0: LPS heptose kinase I (LPS core synthesis) | ATP + heptosyl-heptosyl-kdo2-lipidA -> ADP + 4 H+ + phospho-heptosyl-heptosyl-kdo2-lipidA | cytosol | - | - | -
rxn08712_c0: heptosyltransferase III (LPS core synthesis) | ADP-L-glycero-D-manno-heptose + phospho-heptosyl-heptosyl-kdo2-lipidA -> ADP + heptosyl-phospho-heptosyl-heptosyl-kdo2-lipidA | cytosol | - | - | -
rxn08709_c0: LPS heptose kinase II (LPS core synthesis) | ATP + heptosyl-phospho-heptosyl-heptosyl-kdo2-lipidA -> ADP + H+ + phospho-heptosyl-phospho-heptosyl-heptosyl-kdo2-lipidA | cytosol | - | - | -
rxn08954_c0: 3-deoxy-D-manno-octulosonic acid transferase III (LPS core biosynthesis) | CMP-KDO + phospho-heptosyl-phospho-heptosyl-heptosyl-kdo2-lipidA -> CMP + H+ + kdo-phospho-heptosyl-phospho-heptosyl-heptosyl-kdo2-lipidA | cytosol | - | - | -
rxn09225_c0: rhamnosyltransferase I (LPS core biosynthesis) | 4 H+ + dTDP-rhamnose + kdo-phospho-heptosyl-phospho-heptosyl-heptosyl-kdo2-lipidA -> dTDP + inner core oligosaccharide lipid A | cytosol | - | - | -
rxn08618_c0: glucosyltransferase I (LPS core synthesis) | UDP-glucose + inner core oligosaccharide lipid A -> UDP + 4 H+ + glucosyl-inner core oligosaccharide lipid A | cytosol | - | - | -
rxn08583_c0: galactosyltransferase I (LPS core synthesis) | UDP-glucose + glucosyl-inner core oligosaccharide lipid A -> UDP + galactosyl-glucosyl-inner core oligosaccharide lipid A | cytosol | - | - | -
rxn08619_c0: glucosyltransferase II (LPS core synthesis) | UDP-glucose + galactosyl-glucosyl-inner core oligosaccharide lipid A -> UDP + glucosyl-galactosyl-glucosyl-inner core oligosaccharide lipid A | cytosol | - | - | -
rxn08620_c0: glucosyltransferase III (LPS core synthesis) | UDP-glucose + glucosyl-galactosyl-glucosyl-inner core oligosaccharide lipid A -> UDP + glucosyl-glucosyl-galactosyl-glucosyl-inner core oligosaccharide lipid A | cytosol | - | - | -
rxn08713_c0: heptosyltransferase IV (LPS core synthesis) | ADP-L-glycero-D-manno-heptose + glucosyl-glucosyl-galactosyl-glucosyl-inner core oligosaccharide lipid A -> ADP + core oligosaccharide lipid A | cytosol | - | - | -